Vitamin B12 metabolism in Helicobacter pylori Hp H 9
Subsystem of AGORA2 Helicobacter pylori Hp H 9, a genome-scale metabolic model of Helicobacter pylori Hp H 9, version 2.01. It holds 10 reactions and 1 gene.
Reactions are grouped by the subsystem they have in other AGORA2 strains.

- ATP + Cobinamide + H+ <-> Adenosyl cobinamide + triphosphate(5-) in the cytoplasm. Cobinamide adenyltransferase (EC 2.5.1.17), no gene assigned.
- Adenosyl cobinamide + ATP -> Adenosyl cobinamide phosphate + ADP + H+ in the cytoplasm. Adenosyl cobinamide kinase (EC 2.7.1.156), no gene assigned.
- Adenosyl cobinamide phosphate + GTP + H+ -> Adenosine-GDP-cobinamide + Diphosphate in the cytoplasm. Adenosyl cobinamide phosphate guanyltransferase (EC 2.7.1.156), no gene assigned.
- Adenosine-GDP-cobinamide + N1-(alpha-D-ribosyl)-5,6-dimethylbenzimidazole -> Adenosylcobalamin + GMP + H+ in the cytoplasm. Adenosylcobalamin 5-phosphate synthase (EC 3.1.3.73), no gene assigned.
- 2 S-Adenosyl-L-methionine + Coproporphyrinogen III -> 2 CO2 + 2 5-Deoxyadenosine + 2 L-methionine + Protoporphyrinogen IX in the cytoplasm. Oxygen Independent coproporphyrinogen-III oxidase (EC 1.3.99.22), encoded by AYS65_RS03150.
- 3 Fumarate + Protoporphyrinogen IX -> Protoporphyrin + 3 Succinate in the cytoplasm. protoporphyrinogen oxidase (anaerobic) (EC 1.3.3.4), no gene assigned.
- N1-(5-Phospho-alpha-D-ribosyl)-5,6-dimethylbenzimidazole + H2O -> phosphate + N1-(alpha-D-ribosyl)-5,6-dimethylbenzimidazole in the cytoplasm. alpha-ribazole 5-phosphate phosphatase (EC 3.1.3.-), no gene assigned.
- 2 S-Adenosyl-L-methionine + Uroporphyrinogen III -> 2 S-Adenosyl-L-homocysteine + dihydrosirohydrochlorin + H+ in the cytoplasm. uroporphyrinogen methyltransferase (EC 2.1.1.107), no gene assigned.
- dihydrosirohydrochlorin + NAD+ -> H+ + NADH + sirohydrochlorin in the cytoplasm. sirohydrochlorin dehydrogenase (NAD) (EC 1.3.1.76, 2.1.1.107), no gene assigned.
- Fe2+ + sirohydrochlorin -> 3 H+ + Siroheme in the cytoplasm. sirohydrochlorin ferrochelatase (EC 2.1.1.107, 1.3.1.76, 4.99.1.4), no gene assigned.